One subsystem of AGORA2 Bacillus subtilis subsp subtilis str BSP1, a genome-scale metabolic model of Bacillus subtilis subsp subtilis str BSP1, version 2.01: 13 reactions and 14 genes.

reaction | equation | compartment | EC | gene rule | PMID
4-amino-5-hydroxymethyl-2-methylpyrimidine synthetase | 5-amino-1-(5-phospho-D-ribosyl)imidazole + H2O -> 4-Amino-5-hydroxymethyl-2-methylpyrimidine + glycolaldehyde + 0.5 O2 + phosphate | cytosol | - | A7A1_RS16015 | -
hydroxymethylpyrimidine kinase (ATP) | 4-Amino-5-hydroxymethyl-2-methylpyrimidine + ATP -> 4-Amino-2-methyl-5-phosphomethylpyrimidine + ADP + H+ | cytosol | 2.7.1.49 | A7A1_RS14510 | -
phosphomethylpyrimidine kinase | 4-Amino-2-methyl-5-phosphomethylpyrimidine + ATP -> 2-Methyl-4-amino-5-hydroxymethylpyrimidine diphosphate + ADP | cytosol | 2.7.4.7 | A7A1_RS14510 | -
thiamine-phosphate diphosphorylase | 2-Methyl-4-amino-5-hydroxymethylpyrimidine diphosphate + 4-Methyl-5-(2-phosphoethyl)-thiazole + H+ -> Diphosphate + Thiamin monophosphate | cytosol | 2.5.1.3 | A7A1_RS01450 | -
Thiamin Phosphatase | H2O + Thiamin monophosphate -> phosphate + Thiamin | cytosol | 3.1.3.1, 3.1.3.100, 3.1.3.2 | - | -
Thiamin Pyrophosphokinase (Ec 2.7.6.2) | ATP + Thiamin -> AMP + H+ + Thiamine diphosphate | cytosol | 2.7.6.2 | A7A1_RS12275 | -
thiaminase | H2O + Thiamin -> 4-Amino-5-hydroxymethyl-2-methylpyrimidine + 4-Methyl-5-(2-hydroxyethyl)-thiazole + H+ | cytosol | 3.5.99.2 | A7A1_RS14540 | -
hydroxyethylthiazole kinase | 4-Methyl-5-(2-hydroxyethyl)-thiazole + ATP -> 4-Methyl-5-(2-phosphoethyl)-thiazole + ADP + H+ | cytosol | 2.7.1.50 | A7A1_RS01445 | -
thiamine-phosphate kinase | ATP + Thiamin monophosphate -> ADP + Thiamine diphosphate | cytosol | 2.7.4.16 | A7A1_RS17510 | -
4-amino-2-methyl-5-phosphomethylpyrimidine synthetase | 5-amino-1-(5-phospho-D-ribosyl)imidazole + H2O + NAD+ -> 4-Amino-2-methyl-5-phosphomethylpyrimidine + 2 Formate + 3 H+ + NADH | cytosol | - | - | -
Glycine oxidase | Glycine + O2 -> Hydrogen peroxide + Iminoglycine | cytosol | 1.4.3.19 | A7A1_RS14530 | -
Glycine oxidase | Glycine + H2O + O2 -> glyoxylate + Hydrogen peroxide + Ammonium | cytosol | 1.4.3.19, 1.4.3.3 | A7A1_RS14530 | -
thiazole phosphate synthesis | ATP + L-cysteine + 1-deoxy-D-xylulose 5-phosphate + L-tyrosine -> 4-Hydroxy-benzyl alcohol + 4-Methyl-5-(2-phosphoethyl)-thiazole + L-alanine + AMP + CO2 + H2O + H+ + Diphosphate | cytosol | - | A7A1_RS14515 and unknown gene and A7A1_RS14520 and unknown gene and A7A1_RS14525 and (A7A1_RS19225 or A7A1_RS07025 or A7A1_RS07225) | -

Subsystem: Thiamine metabolism